Biosynthesis of secondary metabolites - Chenopodium quinoa (quinoa) (part 4 of 4)
KEGG pathway cqi01110
Organism: Chenopodium quinoa (quinoa) (Eukaryotes > Plants > Eudicots > Goosefoot family)
Genes are placed on KEGG's reference pathway by orthology. The organism may not use every step.
Only part of this genome's gene assignments is listed here.

[Further reactions]
* D-Glyceraldehyde 3-phosphate + Sedoheptulose 7-phosphate <=> D-Xylulose 5-phosphate + D-Ribose 5-phosphate. Sedoheptulose 7-phosphate + D-Glyceraldehyde 3-phosphate <=> D-Ribose 5-phosphate + D-Xylulose 5-phosphate (R01641, EC 2.2.1.1). Catalysed by transketolase: 110697188, 110714594, 110721444, 110738065.
* D-Ribose 5-phosphate <=> 5-Phospho-alpha-D-ribose 1-diphosphate. ATP + D-Ribose 5-phosphate <=> AMP + 5-Phospho-alpha-D-ribose 1-diphosphate (R01049, EC 2.7.6.1). Catalysed by ribose-phosphate pyrophosphokinase: 110720443, 110721603, 110730105, 110730226, 110732493.
* D-Ribose 5-phosphate <=> D-Ribulose 5-phosphate (R01056, EC 5.3.1.6). Catalysed by ribose 5-phosphate isomerase A: 110708405, 110708736, 110736796, 110737112.
* D-Glyceraldehyde 3-phosphate + Sedoheptulose 7-phosphate <=> D-Erythrose 4-phosphate + D-Fructose 6-phosphate. Sedoheptulose 7-phosphate + D-Glyceraldehyde 3-phosphate <=> D-Erythrose 4-phosphate + D-Fructose 6-phosphate (R08575, EC 2.2.1.2). Catalysed by transaldolase: 110690455, 110704612, 110711936, 110732741.
* D-Fructose 6-phosphate <=> D-Fructose 1,6-bisphosphate. D-Fructose 1,6-bisphosphate + H2O <=> D-Fructose 6-phosphate + Orthophosphate (R00762, EC 3.1.3.11). Catalysed by fructose-1,6-bisphosphatase I: 110716244, 110724145, 110725867, 110735721, 110737921, 110740069.
* D-Fructose 6-phosphate <=> D-Fructose 1,6-bisphosphate. Diphosphate + D-Fructose 6-phosphate <=> Orthophosphate + D-Fructose 1,6-bisphosphate (R00764, EC 2.7.1.90). Catalysed by diphosphate-dependent phosphofructokinase: 110685556, 110687414, 110719076, 110731289.
* 2-Oxoadipate <=> Glutaryl-CoA. 2-Oxoadipate + CoA + NAD+ <=> Glutaryl-CoA + CO2 + NADH + H+ (R01933, EC 1.2.1.-). Catalysed by dihydrolipoyl dehydrogenase: 110697208, 110718206, 110722076, 110738060; 2-oxoglutarate dehydrogenase E2 component (dihydrolipoamide succinyltransferase): 110687388, 110731316.
* L-2-Aminoadipate 6-semialdehyde <=> N6-(L-1,3-Dicarboxypropyl)-L-lysine. N6-(L-1,3-Dicarboxypropyl)-L-lysine + NAD+ + H2O <=> L-Glutamate + L-2-Aminoadipate 6-semialdehyde + NADH + H+ (R02313, EC 1.5.1.9). Catalysed by alpha-aminoadipic semialdehyde synthase: 110715969, 110721851.
* N6-(L-1,3-Dicarboxypropyl)-L-lysine <=> L-Lysine. N6-(L-1,3-Dicarboxypropyl)-L-lysine + NADP+ + H2O <=> L-Lysine + 2-Oxoglutarate + NADPH + H+ (R00716, EC 1.5.1.8). Catalysed by alpha-aminoadipic semialdehyde synthase: 110715969, 110721851.
* L-2-Aminoadipate <=> L-2-Aminoadipate 6-semialdehyde. L-2-Aminoadipate 6-semialdehyde + NAD+ + H2O <=> L-2-Aminoadipate + NADH + H+ (R03102, EC 1.2.1.31). Catalysed by aldehyde dehydrogenase family 7 member A1: 110684394, 110688075.
* L-2-Aminoadipate <=> L-2-Aminoadipate 6-semialdehyde. L-2-Aminoadipate 6-semialdehyde + NADP+ + H2O <=> L-2-Aminoadipate + NADPH + H+ (R03103, EC 1.2.1.31). Catalysed by aldehyde dehydrogenase family 7 member A1: 110684394, 110688075.
* Indole <=> L-Tryptophan. L-Serine + Indole <=> L-Tryptophan + H2O (R00674, EC 4.2.1.20). Catalysed by tryptophan synthase beta chain: 110731374; tryptophan synthase beta chain: 110724866.
* L-Arginine <=> Urea + L-Ornithine. L-Arginine + H2O <=> L-Ornithine + Urea (R00551, EC 3.5.3.1). Catalysed by arginase: 110721449.
* L-Arginine <=> Agmatine. L-Arginine <=> Agmatine + CO2 (R00566, EC 4.1.1.19). Catalysed by arginine decarboxylase: 110705188.
* Isocitrate <=> 2-Oxoglutarate. Isocitrate + NAD+ <=> 2-Oxoglutarate + CO2 + NADH + H+ (R00709, EC 1.1.1.41). Catalysed by isocitrate dehydrogenase (NAD+): 110690841, 110697688, 110721213, 110724961, 110727239, 110738453, 110740099.
* Isocitrate <=> Oxalosuccinate. Isocitrate + NADP+ <=> Oxalosuccinate + NADPH + H+ (R01899, EC 1.1.1.42). Catalysed by isocitrate dehydrogenase: 110689308, 110709946, 110718165, 110724429, 110735157, 110738987.
* Oxalosuccinate <=> 2-Oxoglutarate. Oxalosuccinate <=> 2-Oxoglutarate + CO2 (R00268, EC 1.1.1.42). Catalysed by isocitrate dehydrogenase: 110689308, 110709946, 110718165, 110724429, 110735157, 110738987.
* (S)-Malate <=> Fumarate. (S)-Malate <=> Fumarate + H2O (R01082, EC 4.2.1.2). Catalysed by fumarate hydratase, class II: 110689783, 110727946.
* D-Glucose 1-phosphate <=> ADP-glucose. ADP-glucose + H2O <=> AMP + D-Glucose 1-phosphate (R00951, EC 3.6.1.21). Catalysed by ADP-sugar diphosphatase: 110702548, 110719410.
* D-Glucose 1-phosphate <=> alpha-D-Glucose 6-phosphate (R00959, EC 5.4.2.2). Catalysed by phosphoglucomutase: 110694404, 110697142, 110699943, 110729741.
* alpha-D-Glucose 6-phosphate <=> beta-D-Glucose 6-phosphate (R02739, EC 5.1.3.15, 5.3.1.9). Catalysed by glucose-6-phosphate 1-epimerase: 110682503, 110692272, 110722645; glucose-6-phosphate isomerase: 110692794, 110706679, 110709730, 110732694.
* beta-D-Glucose 6-phosphate <=> D-Glucono-1,5-lactone 6-phosphate. beta-D-Glucose 6-phosphate + NADP+ <=> D-Glucono-1,5-lactone 6-phosphate + NADPH + H+ (R02736, EC 1.1.1.363, 1.1.1.49). Catalysed by glucose-6-phosphate 1-dehydrogenase: 110701214.
* 6-Phospho-D-gluconate <=> D-Ribulose 5-phosphate. 6-Phospho-D-gluconate + NADP+ <=> D-Ribulose 5-phosphate + CO2 + NADPH + H+ (R01528, EC 1.1.1.44). Catalysed by 6-phosphogluconate dehydrogenase: 110719631, 110720997.
* 6-Phospho-D-gluconate <=> D-Ribulose 5-phosphate. 6-Phospho-D-gluconate + NAD+ <=> D-Ribulose 5-phosphate + CO2 + NADH + H+ (R10221, EC 1.1.1.343). Catalysed by 6-phosphogluconate dehydrogenase: 110719631, 110720997.
* beta-D-Glucose 6-phosphate <=> D-Glucono-1,5-lactone 6-phosphate. beta-D-Glucose 6-phosphate + NAD+ <=> D-Glucono-1,5-lactone 6-phosphate + NADH + H+ (R10907, EC 1.1.1.363). Catalysed by glucose-6-phosphate 1-dehydrogenase: 110701214.
* alpha-D-Glucose 6-phosphate <=> beta-D-Fructose 6-phosphate (R02740, EC 5.3.1.9). Catalysed by glucose-6-phosphate isomerase: 110692794, 110706679, 110709730, 110732694.
* alpha-D-Glucose 6-phosphate <=> D-Fructose 6-phosphate (R13199, EC 5.3.1.9). Catalysed by glucose-6-phosphate isomerase: 110692794, 110706679, 110709730, 110732694.
* D-Glucose 1-phosphate <=> D-Glucose 6-phosphate (R08639, EC 5.4.2.2). Catalysed by phosphoglucomutase: 110694404, 110697142, 110699943, 110729741.
* D-Glucose 6-phosphate <=> D-Glucose. ATP + D-Glucose <=> ADP + D-Glucose 6-phosphate (R00299, EC 2.7.1.1). Catalysed by hexokinase: 110686362, 110688727, 110690932, 110707684, 110715383, 110715552, 110717167, 110729878, 110729879, 110729881, 110736264.
* D-Glucose 6-phosphate <=> D-Fructose 6-phosphate (R00771, EC 5.3.1.9). Catalysed by glucose-6-phosphate isomerase: 110692794, 110706679, 110709730, 110732694.
* D-Glucose 6-phosphate <=> 1D-myo-Inositol 3-phosphate (R07324, EC 5.5.1.4). Catalysed by myo-inositol-1-phosphate synthase: 110682186.
* 1D-myo-Inositol 3-phosphate <=> myo-Inositol. 1D-myo-Inositol 3-phosphate + H2O <=> myo-Inositol + Orthophosphate (R01187, EC 3.1.3.25). Catalysed by inositol-phosphate phosphatase / L-galactose 1-phosphate phosphatase: 110687456.
* 1D-myo-Inositol 3-phosphate <=> myo-Inositol. ATP + myo-Inositol <=> ADP + 1D-myo-Inositol 3-phosphate (R07279, EC 2.7.1.64). Catalysed by 1D-myo-inositol 3-kinase: 110683457.
* Starch <=> D-Glucose 1-phosphate. Starch + Orthophosphate <=> Amylose + D-Glucose 1-phosphate (R02111, EC 2.4.1.1). Catalysed by glycogen phosphorylase: 110683405, 110686141, 110688321, 110717307, 110722127, 110735084; 4-alpha-glucanotransferase: 110703195, 110711798, 110714985, 110724057.
* Starch <=> Maltose + Dextrin. Starch <=> Dextrin + Maltose (R02112, EC 3.2.1.1, 3.2.1.2). Catalysed by alpha-amylase: 110687265, 110690443, 110693459, 110703646, 110703648, 110712040, 110718421, 110718424, 110718929, 110721638, 110737712, 110737723, 110738785; beta-amylase: 110691737, 110691952, 110692055, 110692502, 110696059, 110698780, 110702604, 110703373, 110719362, 110727339, 110730263, 110730742, 110730910, 110731526, 110732446, 110736249.
* Maltodextrin <=> Maltose. Maltodextrin + H2O <=> Maltose (R11262, EC 3.2.1.1, 3.2.1.2). Catalysed by alpha-amylase: 110687265, 110690443, 110693459, 110703646, 110703648, 110712040, 110718421, 110718424, 110718929, 110721638, 110737712, 110737723, 110738785; beta-amylase: 110691737, 110691952, 110692055, 110692502, 110696059, 110698780, 110702604, 110703373, 110719362, 110727339, 110730263, 110730742, 110730910, 110731526, 110732446, 110736249.
* alpha,alpha-Trehalose <=> D-Glucose. alpha,alpha-Trehalose + H2O <=> 2 D-Glucose (R00010, EC 3.2.1.28). Catalysed by alpha,alpha-trehalase: 110722740, 110732271.
* Succinate <=> Succinyl-CoA. GTP + Succinate + CoA <=> GDP + Orthophosphate + Succinyl-CoA (R00432, EC 6.2.1.4). Catalysed by succinyl-CoA synthetase alpha subunit: 110702094, 110716262; succinyl-CoA synthetase beta subunit: 110681960, 110695123.
* Succinate <=> Succinyl-CoA. ITP + Succinate + CoA <=> IDP + Orthophosphate + Succinyl-CoA (R00727, EC 6.2.1.4). Catalysed by succinyl-CoA synthetase alpha subunit: 110702094, 110716262; succinyl-CoA synthetase beta subunit: 110681960, 110695123.
* Succinate <=> Fumarate. Quinone + Succinate <=> Hydroquinone + Fumarate (R02164, EC 1.3.5.1). Catalysed by succinate dehydrogenase (ubiquinone) flavoprotein subunit: 110682479, 110685786, 110708623, 110736916; succinate dehydrogenase (ubiquinone) iron-sulfur subunit: 110681710, 110711834, 110717784, 110740304; succinate dehydrogenase (ubiquinone) cytochrome b560 subunit: 110687516, 110702017.
* L-Threonine <=> Glycine. L-Threonine <=> Glycine + Acetaldehyde (R00751, EC 4.1.2.48). Catalysed by threonine aldolase: 110704567.
* L-Threonine <=> 2-Oxobutanoate. L-Threonine <=> 2-Oxobutanoate + Ammonia (R00996, EC 4.3.1.19). Catalysed by threonine dehydratase: 110709274.
* dTDP-L-rhamnose <=> dTDP-4-oxo-6-deoxy-D-glucose. dTDP-L-rhamnose + NADP+ <=> dTDP-4-oxo-6-deoxy-D-glucose + NADPH + H+ (R08935, EC 1.1.1.-). Catalysed by 3,5-epimerase/4-reductase: 110702522.
* Geranyl diphosphate <=> all-trans-Nonaprenyl diphosphate. Geranyl diphosphate + 7 Isopentenyl diphosphate <=> all-trans-Nonaprenyl diphosphate + 7 Diphosphate (R09250, EC 2.5.1.84). Catalysed by all-trans-nonaprenyl-diphosphate synthase: 110737893.
* delta-Carotene <=> epsilon-Carotene (R07840, EC 5.5.1.18). Catalysed by lycopene epsilon-cyclase: 110683040.
* beta-Carotene <=> 9-cis-beta-Carotene (R10282, EC 5.2.1.14). Catalysed by beta-carotene isomerase: 110734135.
* Pelargonidin <=> Pelargonidin 3-O-glucoside. Pelargonidin + UDP-glucose <=> Pelargonidin 3-O-glucoside + UDP (R06534, EC 2.4.1.115). Catalysed by anthocyanidin 3-O-glucosyltransferase: 110692996, 110693001, 110725973.
* Aminofructose 6-phosphate <=> Iminoerythrose 4-phosphate. Aminofructose 6-phosphate + D-Ribose 5-phosphate <=> Iminoerythrose 4-phosphate + Sedoheptulose 7-phosphate (R06590, EC 2.2.1.1). Catalysed by transketolase: 110697188, 110714594, 110721444, 110738065.
* Cadaverine <=> 5-Aminopentanal. Cadaverine + H2O + Oxygen <=> 5-Aminopentanal + Ammonia + Hydrogen peroxide (R06740, EC 1.4.3.21). Catalysed by primary-amine oxidase: 110684851, 110692771, 110699680, 110709299, 110712357, 110713448, 110732717.
* AMP <=> ADP. ADP + H2O <=> AMP + Orthophosphate (R00122, EC 3.6.1.5). Catalysed by apyrase: 110683512, 110690376, 110712568; apyrase: 110683796, 110710331.
* AMP <=> ADP. ATP + AMP <=> 2 ADP (R00127, EC 2.7.4.3). Catalysed by adenylate kinase: 110696382, 110697579, 110699511, 110706075, 110708084, 110711388, 110713889, 110724280, 110724286, 110725223, 110739754, 110739759; adenylate kinase: 110737774.
* AMP <=> IMP. AMP + H2O <=> IMP + Ammonia (R00181, EC 3.5.4.6). Catalysed by AMP deaminase: 110698035, 110710857, 110713565, 110733927.
* IMP <=> 1-(5'-Phosphoribosyl)-5-formamido-4-imidazolecarboxamide. IMP + H2O <=> 1-(5'-Phosphoribosyl)-5-formamido-4-imidazolecarboxamide (R01127, EC 3.5.4.10). Catalysed by phosphoribosylaminoimidazolecarboxamide formyltransferase / IMP cyclohydrolase: 110682811, 110691812.
* IMP <=> Xanthosine 5'-phosphate. IMP + NAD+ + H2O <=> Xanthosine 5'-phosphate + NADH + H+ (R01130, EC 1.1.1.205). Catalysed by IMP dehydrogenase: 110698328, 110708517, 110734420.
* Xanthosine 5'-phosphate <=> Xanthine. Xanthosine 5'-phosphate + Diphosphate <=> Xanthine + 5-Phospho-alpha-D-ribose 1-diphosphate (R02142, EC 2.4.2.8). Catalysed by hypoxanthine phosphoribosyltransferase: 110704175, 110735639.
* Xanthosine 5'-phosphate <=> Xanthosine. Xanthosine 5'-phosphate + H2O <=> Xanthosine + Orthophosphate (R02719, EC 3.1.3.5). Catalysed by 5'/3'-nucleotidase: 110683054, 110684338, 110684955, 110712967, 110713494, 110719874.
* L-Asparagine <=> L-Aspartate. L-Asparagine + H2O <=> L-Aspartate + Ammonia (R00485, EC 3.5.1.1). Catalysed by L-asparaginase / beta-aspartyl-peptidase: 110697930, 110711251, 110722236.
* Sulfate <=> Adenylyl sulfate. ATP + Sulfate <=> Diphosphate + Adenylyl sulfate (R00529, EC 2.7.7.4). Catalysed by 3'-phosphoadenosine 5'-phosphosulfate synthase: 110686377, 110688716, 110728420, 110728719.
* L-Asparagine <=> L-Aspartate. ATP + L-Aspartate + L-Glutamine + H2O <=> AMP + Diphosphate + L-Asparagine + L-Glutamate (R00578, EC 6.3.5.4). Catalysed by asparagine synthase (glutamine-hydrolysing): 110682208, 110683293, 110717369.
* N-Acetylornithine <=> L-Ornithine. N-Acetylornithine + H2O <=> Acetate + L-Ornithine (R00669, EC 3.5.1.14, 3.5.1.16). Catalysed by acetylornithine deacetylase: 110730190; aminoacylase: 110725346.
* (S)-Lactate <=> Pyruvate. (S)-Lactate + NAD+ <=> Pyruvate + NADH + H+ (R00703, EC 1.1.1.27). Catalysed by L-lactate dehydrogenase: 110704635.
* Ethanol <=> Acetaldehyde. Ethanol + NADP+ <=> Acetaldehyde + NADPH + H+ (R00746, EC 1.1.1.2). Catalysed by alcohol dehydrogenase (NADP+): 110698203, 110735383.
* Ethanol <=> Acetaldehyde. Ethanol + NAD+ <=> Acetaldehyde + NADH + H+ (R00754, EC 1.1.1.1). Catalysed by alcohol dehydrogenase: 110733184; S-(hydroxymethyl)glutathione dehydrogenase / alcohol dehydrogenase: 110699057, 110699058, 110721625, 110728039; alcohol dehydrogenase class-P: 110725791, 110731861.
* 5-Phosphoribosylamine <=> 5-Phospho-alpha-D-ribose 1-diphosphate. 5-Phosphoribosylamine + Diphosphate + L-Glutamate <=> L-Glutamine + 5-Phospho-alpha-D-ribose 1-diphosphate + H2O (R01072, EC 2.4.2.14). Catalysed by amidophosphoribosyltransferase: 110683714, 110710148.
* L-Leucine <=> 4-Methyl-2-oxopentanoate. L-Leucine + 2-Oxoglutarate <=> 4-Methyl-2-oxopentanoate + L-Glutamate (R01090, EC 2.6.1.42). Catalysed by branched-chain amino acid aminotransferase: 110686173, 110690904, 110690905, 110691105, 110692325, 110692373, 110692375, 110719991, 110722530, 110732056.
* Butanoyl-CoA <=> Crotonoyl-CoA. Butanoyl-CoA + FAD <=> FADH2 + Crotonoyl-CoA (R01175, EC 1.3.3.6). Catalysed by acyl-CoA oxidase: 110682188, 110689989, 110710870, 110718230, 110722825, 110732363, 110733915.
* L-Asparagine <=> 3-Cyano-L-alanine. L-Asparagine <=> 3-Cyano-L-alanine + H2O (R01267, EC 3.5.5.4, 4.2.1.65). Catalysed by beta-cyano-L-alanine hydratase/nitrilase: 110688144.
* alpha-D-Glucose <=> beta-D-Glucose (R01602, EC 5.1.3.3). Catalysed by aldose 1-epimerase: 110723401, 110727040.
* beta-D-Glucose <=> beta-D-Glucose 6-phosphate. ATP + beta-D-Glucose <=> ADP + beta-D-Glucose 6-phosphate (R01600, EC 2.7.1.1). Catalysed by hexokinase: 110686362, 110688727, 110690932, 110707684, 110715383, 110715552, 110717167, 110729878, 110729879, 110729881, 110736264.
* alpha-D-Glucose <=> alpha-D-Glucose 6-phosphate. ATP + alpha-D-Glucose <=> ADP + alpha-D-Glucose 6-phosphate (R01786, EC 2.7.1.1). Catalysed by hexokinase: 110686362, 110688727, 110690932, 110707684, 110715383, 110715552, 110717167, 110729878, 110729879, 110729881, 110736264.
* (S)-3-Hydroxybutanoyl-CoA <=> Acetoacetyl-CoA. (S)-3-Hydroxybutanoyl-CoA + NAD+ <=> Acetoacetyl-CoA + NADH + H+ (R01975, EC 1.1.1.35). Catalysed by enoyl-CoA hydratase/3-hydroxyacyl-CoA dehydrogenase: 110690998, 110707751.
* 2-Hexaprenyl-3-methyl-5-hydroxy-6-methoxy-1,4-benzoquinone <=> Ubiquinone-6. 2-Hexaprenyl-3-methyl-5-hydroxy-6-methoxy-1,4-benzoquinone + S-Adenosyl-L-methionine <=> Ubiquinone-6 + S-Adenosyl-L-homocysteine (R02175, EC 2.1.1.64). Catalysed by polyprenyldihydroxybenzoate methyltransferase / 3-demethylubiquinol 3-O-methyltransferase: 110699670.
* N-Acetylornithine <=> N-Acetyl-L-glutamate 5-semialdehyde. N-Acetylornithine + 2-Oxoglutarate <=> N-Acetyl-L-glutamate 5-semialdehyde + L-Glutamate (R02283, EC 2.6.1.11). Catalysed by acetylornithine aminotransferase: 110698595, 110704955.
* Cinnamaldehyde <=> Cinnamoyl-CoA. Cinnamaldehyde + CoA + NADP+ <=> Cinnamoyl-CoA + NADPH + H+ (R02506, EC 1.2.1.44). Catalysed by cinnamoyl-CoA reductase: 110684970, 110739964.
* Prunasin <=> Mandelonitrile. Prunasin + H2O <=> Mandelonitrile + D-Glucose (R02558, EC 3.2.1.21). Catalysed by beta-glucosidase: 110695968, 110695971, 110712919, 110716821, 110736157; beta-glucosidase: 110682447, 110682448, 110683189, 110683418, 110683530, 110685747, 110685748, 110688204, 110688304, 110688825, 110724576, 110737394; beta-glucosidase: 110684308, 110687336, 110693304, 110719843, 110720110.
* Prunasin <=> Amygdalin. Prunasin + D-Glucose <=> Amygdalin + H2O (R02985, EC 3.2.1.21). Catalysed by beta-glucosidase: 110695968, 110695971, 110712919, 110716821, 110736157; beta-glucosidase: 110682447, 110682448, 110683189, 110683418, 110683530, 110685747, 110685748, 110688204, 110688304, 110688825, 110724576, 110737394; beta-glucosidase: 110684308, 110687336, 110693304, 110719843, 110720110.
* (S)-3-Hydroxybutanoyl-CoA <=> Crotonoyl-CoA. (S)-3-Hydroxybutanoyl-CoA <=> Crotonoyl-CoA + H2O (R03026, EC 4.2.1.17). Catalysed by enoyl-CoA hydratase: 110697293, 110738220; enoyl-CoA hydratase/3-hydroxyacyl-CoA dehydrogenase: 110690998, 110707751.
* Links (S)-2-Methylbutanoyl-CoA and CoA. (S)-2-Methylbutanoyl-CoA + Enzyme N6-(dihydrolipoyl)lysine <=> CoA + [Dihydrolipoyllysine-residue (2-methylpropanoyl)transferase] S-(2-methylbutanoyl)dihydrolipoyllysine (R03174, EC 2.3.1.168). Catalysed by 2-oxoisovalerate dehydrogenase E2 component (dihydrolipoyl transacylase): 110707501.
* Lathosterol <=> 5alpha-Cholest-8-en-3beta-ol (R03353, EC 5.3.3.5). Catalysed by cholestenol Delta-isomerase: 110708004, 110725577, 110725579.
* 5-Phosphoribosylamine <=> 5'-Phosphoribosylglycinamide. ATP + 5-Phosphoribosylamine + Glycine <=> ADP + Orthophosphate + 5'-Phosphoribosylglycinamide (R04144, EC 6.3.4.13). Catalysed by phosphoribosylamine---glycine ligase: 110683365, 110688355.
* 5'-Phosphoribosylglycinamide <=> 5'-Phosphoribosyl-N-formylglycinamide. 10-Formyltetrahydrofolate + 5'-Phosphoribosylglycinamide <=> Tetrahydrofolate + 5'-Phosphoribosyl-N-formylglycinamide (R04325, EC 2.1.2.2). Catalysed by phosphoribosylglycinamide formyltransferase: 110684002, 110692204, 110703900.
* 5'-Phosphoribosyl-N-formylglycinamide <=> 2-(Formamido)-N1-(5'-phosphoribosyl)acetamidine. ATP + 5'-Phosphoribosyl-N-formylglycinamide + L-Glutamine + H2O <=> ADP + Orthophosphate + 2-(Formamido)-N1-(5'-phosphoribosyl)acetamidine + L-Glutamate (R04463, EC 6.3.5.3). Catalysed by phosphoribosylformylglycinamidine synthase: 110697828, 110703801, 110705561, 110717558.
* 2-(Formamido)-N1-(5'-phosphoribosyl)acetamidine <=> Aminoimidazole ribotide. ATP + 2-(Formamido)-N1-(5'-phosphoribosyl)acetamidine <=> ADP + Orthophosphate + Aminoimidazole ribotide (R04208, EC 6.3.3.1). Catalysed by phosphoribosylformylglycinamidine cyclo-ligase: 110718610, 110740009.
* 1-(5-Phospho-D-ribosyl)-5-amino-4-imidazolecarboxylate <=> Aminoimidazole ribotide. 1-(5-Phospho-D-ribosyl)-5-amino-4-imidazolecarboxylate <=> Aminoimidazole ribotide + CO2 (R04209, EC 4.1.1.21). Catalysed by phosphoribosylaminoimidazole carboxylase: 110712887, 110716796.
* 1-(5-Phospho-D-ribosyl)-5-amino-4-imidazolecarboxylate <=> 1-(5'-Phosphoribosyl)-5-amino-4-(N-succinocarboxamide)-imidazole. ATP + 1-(5-Phospho-D-ribosyl)-5-amino-4-imidazolecarboxylate + L-Aspartate <=> ADP + Orthophosphate + 1-(5'-Phosphoribosyl)-5-amino-4-(N-succinocarboxamide)-imidazole (R04591, EC 6.3.2.6). Catalysed by phosphoribosylaminoimidazole-succinocarboxamide synthase: 110706659, 110709704.
* 1-(5'-Phosphoribosyl)-5-amino-4-(N-succinocarboxamide)-imidazole <=> 1-(5'-Phosphoribosyl)-5-amino-4-imidazolecarboxamide. 1-(5'-Phosphoribosyl)-5-amino-4-(N-succinocarboxamide)-imidazole <=> Fumarate + 1-(5'-Phosphoribosyl)-5-amino-4-imidazolecarboxamide (R04559, EC 4.3.2.2). Catalysed by adenylosuccinate lyase: 110687782, 110703426.
* 1-(5'-Phosphoribosyl)-5-amino-4-imidazolecarboxamide <=> 1-(5'-Phosphoribosyl)-5-formamido-4-imidazolecarboxamide. 10-Formyltetrahydrofolate + 1-(5'-Phosphoribosyl)-5-amino-4-imidazolecarboxamide <=> Tetrahydrofolate + 1-(5'-Phosphoribosyl)-5-formamido-4-imidazolecarboxamide (R04560, EC 2.1.2.3). Catalysed by phosphoribosylaminoimidazolecarboxamide formyltransferase / IMP cyclohydrolase: 110682811, 110691812.
* (2S,3S)-3-Hydroxy-2-methylbutanoyl-CoA <=> 2-Methylbut-2-enoyl-CoA. (2S,3S)-3-Hydroxy-2-methylbutanoyl-CoA <=> 2-Methylbut-2-enoyl-CoA + H2O (R04204, EC 4.2.1.17). Catalysed by enoyl-CoA hydratase: 110697293, 110738220.
* (-)-Jasmonic acid <=> Methyl jasmonate. S-Adenosyl-L-methionine + (-)-Jasmonic acid <=> S-Adenosyl-L-homocysteine + Methyl jasmonate (R05759, EC 2.1.1.141). Catalysed by jasmonate O-methyltransferase: 110724788.
* Chlorophyllide <=> Chlorophyll a. Chlorophyll a + H2O <=> Chlorophyllide + Phytol (R05618, EC 3.1.1.14). Catalysed by chlorophyllase: 110719158.
* Chlorophyllide <=> Chlorophyll a. Chlorophyllide + Phytyl diphosphate <=> Chlorophyll a + Diphosphate (R06284, EC 2.5.1.62). Catalysed by chlorophyll/bacteriochlorophyll a synthase: 110710703.
* Chlorophyllide b <=> Chlorophyll b. Chlorophyllide b + Phytyl diphosphate <=> Chlorophyll b + Diphosphate (R09067, EC 2.5.1.62). Catalysed by chlorophyll/bacteriochlorophyll a synthase: 110710703.
* Chlorophyllide b <=> Chlorophyll b. Chlorophyll b + H2O <=> Chlorophyllide b + Phytol (R09068, EC 3.1.1.14). Catalysed by chlorophyllase: 110719158.
* Bacteriochlorophyllide a <=> Geranylgeranyl bacteriochlorophyllide a. Geranylgeranyl diphosphate + Bacteriochlorophyllide a <=> Geranylgeranyl bacteriochlorophyllide a + Diphosphate (R11514, EC 2.5.1.133). Catalysed by chlorophyll/bacteriochlorophyll a synthase: 110710703.
* Cyanidin <=> Cyanidin 3-O-glucoside. Cyanidin + UDP-glucose <=> Cyanidin 3-O-glucoside + UDP (R06535, EC 2.4.1.115). Catalysed by anthocyanidin 3-O-glucosyltransferase: 110692996, 110693001, 110725973.
* Delphinidin <=> Delphinidin 3-O-glucoside. Delphinidin + UDP-glucose <=> Delphinidin 3-O-glucoside + UDP (R06536, EC 2.4.1.115). Catalysed by anthocyanidin 3-O-glucosyltransferase: 110692996, 110693001, 110725973.
* Lathosterol <=> 7-Dehydrocholesterol. Lathosterol + 2 Ferrocytochrome b5 + Oxygen + 2 H+ <=> 7-Dehydrocholesterol + 2 Ferricytochrome b5 + 2 H2O (R07215, EC 1.14.19.20). Catalysed by Delta7-sterol 5-desaturase: 110692968, 110725245, 110725405, 110728228.
* 1,7-Dimethylxanthine <=> 1,7-Dimethyluric acid. 1,7-Dimethylxanthine + Oxygen + H2O <=> 1,7-Dimethyluric acid + Hydrogen peroxide (R07977, EC 1.17.3.2). Catalysed by xanthine dehydrogenase/oxidase: 110696014, 110696015, 110736203.
* Long-chain aldehyde <=> Alkane. Long-chain aldehyde <=> Alkane + CO (R09466, EC 4.1.99.5). Catalysed by aldehyde decarbonylase: 110688922, 110720448, 110720450, 110720452, 110721591, 110721594, 110739445.
* (+)-Secoisolariciresinol <=> (-)-Lariciresinol. (+)-Secoisolariciresinol + NADP+ <=> (-)-Lariciresinol + NADPH + H+ (R10228, EC 1.23.1.4). Catalysed by pinoresinol/lariciresinol reductase: 110692822.
* (-)-Lariciresinol <=> (-)-Pinoresinol. (-)-Lariciresinol + NADP+ <=> (-)-Pinoresinol + NADPH + H+ (R10227, EC 1.23.1.3). Catalysed by pinoresinol/lariciresinol reductase: 110692822.
* Very-long-chain (3R)-3-hydroxyacyl-CoA <=> Very-long-chain 3-oxoacyl-CoA. Very-long-chain (3R)-3-hydroxyacyl-CoA + NADP+ <=> Very-long-chain 3-oxoacyl-CoA + NADPH + H+ (R10826, EC 1.1.1.330). Catalysed by 17beta-estradiol 17-dehydrogenase / very-long-chain 3-oxoacyl-CoA reductase: 110710104, 110712414, 110712528.
* Dihydro-4-coumaroyl-CoA <=> Phloretin. Dihydro-4-coumaroyl-CoA + 3 Malonyl-CoA <=> Phloretin + 4 CoA + 3 CO2 (R12117, EC 2.3.1.74). Catalysed by chalcone synthase: 110690211, 110691988, 110691992, 110702053, 110702060, 110713105, 110713558, 110721471, 110727183, 110730649, 110730710.
* 9-Hydroxy-12-oxo-10(E),15(Z)-octadecadienoic acid <=> 9-Hydroxy-12-oxo-15(Z)-octadecenoic acid. 9-Hydroxy-12-oxo-10(E),15(Z)-octadecadienoic acid + NADPH + H+ <=> 9-Hydroxy-12-oxo-15(Z)-octadecenoic acid + NADP+ (R12141, EC 1.3.1.-). Catalysed by chloroplastic oxoene reductase: 110687794, 110687796, 110703414.
* UDP-glucose <=> D-Glucose 1-phosphate. UDP-glucose + H2O <=> UMP + D-Glucose 1-phosphate (R00287, EC 3.6.1.9). Catalysed by ectonucleotide pyrophosphatase/phosphodiesterase family member 1/3: 110716835.
* UDP-glucose <=> D-Glucose 1-phosphate. UTP + D-Glucose 1-phosphate <=> Diphosphate + UDP-glucose (R00289, EC 2.7.7.64, 2.7.7.9). Catalysed by UTP--glucose-1-phosphate uridylyltransferase: 110681806, 110708270; UDP-sugar pyrophosphorylase: 110725744.
* UDP-glucose <=> Amylose. UDP-glucose + Amylose <=> UDP + Amylose (R00292, EC 2.4.1.242). Catalysed by granule-bound starch synthase: 110722789, 110727853, 110732328, 110738898.
* D-Fructose <=> D-Fructose 6-phosphate. ATP + D-Fructose <=> ADP + D-Fructose 6-phosphate (R00760, EC 2.7.1.1, 2.7.1.4). Catalysed by hexokinase: 110686362, 110688727, 110690932, 110707684, 110715383, 110715552, 110717167, 110729878, 110729879, 110729881, 110736264; fructokinase: 110687579, 110697143, 110703440, 110703632, 110717401, 110718125, 110720321, 110729740, 110738799.
* UDP-glucose <=> Sucrose 6'-phosphate. UDP-glucose + D-Fructose 6-phosphate <=> UDP + Sucrose 6'-phosphate (R00766, EC 2.4.1.14). Catalysed by sucrose-phosphate synthase: 110705371, 110708009, 110725575, 110733612.
* Sucrose 6'-phosphate <=> Sucrose. Sucrose 6'-phosphate + H2O <=> Sucrose + Orthophosphate (R00805, EC 3.1.3.24). Catalysed by sucrose-6-phosphatase: 110688864, 110724572, 110737398, 110739865.
* Sucrose <=> D-Fructose. Sucrose + H2O <=> D-Fructose + D-Glucose (R00801, EC 3.2.1.20, 3.2.1.26). Catalysed by alpha-glucosidase: 110693889, 110693890, 110729566, 110729569; beta-fructofuranosidase: 110683970, 110684327, 110684328, 110684330, 110684331, 110689372, 110704609, 110717458, 110719863, 110719866, 110728378, 110729667, 110732739.
* Sucrose <=> UDP-glucose. UDP-glucose + D-Fructose <=> UDP + Sucrose (R00806, EC 2.4.1.13). Catalysed by sucrose synthase: 110684034, 110689796, 110708258, 110711114, 110715868, 110721833, 110727927.
* UDP-glucose <=> alpha,alpha'-Trehalose 6-phosphate. UDP-glucose + alpha-D-Glucose 6-phosphate <=> UDP + alpha,alpha'-Trehalose 6-phosphate (R02737, EC 2.4.1.15). Catalysed by trehalose 6-phosphate synthase/phosphatase: 110686667, 110689150, 110693049, 110694089, 110694091, 110694125, 110700414, 110708375, 110717519, 110720616, 110721073, 110728779, 110730157, 110732567, 110737865, 110737866.
* alpha,alpha'-Trehalose 6-phosphate <=> alpha,alpha-Trehalose. alpha,alpha'-Trehalose 6-phosphate + H2O <=> alpha,alpha-Trehalose + Orthophosphate (R02778, EC 3.1.3.12). Catalysed by trehalose 6-phosphate phosphatase: 110682194, 110689370, 110696201, 110704613, 110706555, 110709634, 110714209, 110717661, 110717843, 110725158, 110729101, 110732742; trehalose 6-phosphate synthase/phosphatase: 110686667, 110689150, 110693049, 110694089, 110694091, 110694125, 110700414, 110708375, 110717519, 110720616, 110721073, 110728779, 110730157, 110732567, 110737865, 110737866.
* Links UDP-glucose and UDP-6-sulfoquinovose. UDP-glucose + Sulfite <=> UDP-6-sulfoquinovose + H2O (R05775, EC 3.13.1.1). Catalysed by UDP-sulfoquinovose synthase: 110696977, 110728373.
* (S)-3-Methyl-2-oxopentanoic acid + Enzyme N6-(lipoyl)lysine <=> [Dihydrolipoyllysine-residue (2-methylpropanoyl)transferase] S-(2-methylbutanoyl)dihydrolipoyllysine + CO2 (R04225, EC 1.2.4.4). Catalysed by 2-oxoisovalerate dehydrogenase E1 component subunit alpha: 110685903; 2-oxoisovalerate dehydrogenase E1 component subunit beta: 110696259.
* Prephytoene diphosphate <=> all-trans-Phytoene + Diphosphate (R07270, EC 2.5.1.32). Catalysed by 15-cis-phytoene synthase: 110695912, 110737167.
* Episterol + 2 Ferrocytochrome b5 + Oxygen + 2 H+ <=> 5,7,24(28)-Ergostatrienol + 2 Ferricytochrome b5 + 2 H2O (R07505). Catalysed by Delta7-sterol 5-desaturase: 110692968, 110725245, 110725405, 110728228.
* Enzyme N6-(dihydrolipoyl)lysine + NAD+ <=> Enzyme N6-(lipoyl)lysine + NADH + H+ (R07618, EC 1.8.1.4). Catalysed by dihydrolipoyl dehydrogenase: 110697208, 110718206, 110722076, 110738060.

[Other genes on the map]
* 110690041: pyruvate, phosphate dikinase, chloroplastic-like [K01006; EC 2.7.9.1]
* 110719952: pyruvate, phosphate dikinase, chloroplastic [K01006; EC 2.7.9.1]
* 110715063: pyruvate decarboxylase 1 [K01568; EC 4.1.1.1]
* 110714622: tyramine/3-methoxytyramine hydroxylase [K29214; EC 1.14.-.-]
* 110714653: tyramine/3-methoxytyramine hydroxylase [K29214; EC 1.14.-.-]
* 110731693: tyramine/3-methoxytyramine hydroxylase [K29214; EC 1.14.-.-]

[Modules complete in this genome]
* Lysine biosynthesis, DAP aminotransferase pathway, aspartate => lysine (M00527)
* Tocopherol/tocotorienol biosynthesis, homogentisate + phytyl/geranylgeranyl-PP => tocopherol/tocotorienol (M00112)
* Jasmonic acid biosynthesis (M00113)
* Valine/isoleucine biosynthesis, pyruvate => valine / 2-oxobutanoate => isoleucine (M00019)
* Cysteine biosynthesis, serine => cysteine (M00021)
* Shikimate pathway, phosphoenolpyruvate + erythrose-4P => chorismate (M00022)
* Tryptophan biosynthesis, chorismate => tryptophan (M00023)
* Riboflavin biosynthesis, plants and bacteria, GTP => riboflavin/FMN/FAD (M00125)
* Ethylene biosynthesis, methionine => ethylene (M00368)
* C10-C20 isoprenoid biosynthesis, plants (M00366)
* Histidine biosynthesis, PRPP => histidine (M00026)
* Flavanone biosynthesis, phenylalanine => naringenin (M00137)
* Monolignol biosynthesis, phenylalanine/tyrosine => monolignol (M00039)
* Glyoxylate cycle (M00012)
* Heme biosynthesis, plants and bacteria, glutamate => heme (M00121)
* C5 isoprenoid biosynthesis, mevalonate pathway (M00095)
* C5 isoprenoid biosynthesis, non-mevalonate pathway (M00096)
* Photorespiration (M00532)
* Leucine biosynthesis, 2-oxoisovalerate => 2-oxoisocaproate (M00432)
* Phenylalanine biosynthesis, chorismate => arogenate => phenylalanine (M00910)
* Gibberellin A12 biosynthesis, plants, GAPP => GA12 (M00927)
* Betacyanin biosynthesis, L-tyrosine => amaranthin (M00961)
* Phytosterol biosynthesis, squalene 2,3-epoxide => campesterol/sitosterol (M00917)
* Phylloquinone biosynthesis, chorismate (+ phytyl-PP) => phylloquinol (M00932)
* Plastoquinone biosynthesis, homogentisate + solanesyl-PP => plastoquinol (M00933)
* Zeaxanthin biosynthesis, lycopene => beta-carotene => zeaxanthin (M01045)
